AGORA2 Escherichia coli P0304799 3: Histidine metabolism
Organism: Escherichia coli P0304799 3
12 reactions and 10 genes.

1. ATP phosphoribosyltransferase (ATPPRT), EC 2.4.2.17
   ATP + 5-Phospho-alpha-D-ribose 1-diphosphate => Diphosphate + 1-(5-Phosphoribosyl)-ATP  (cytosol)
   Genes: 1125651.3.2693_1.peg

2. phosphoribosyl-ATP pyrophosphatase (PRATPP), EC 3.6.1.31
   H2O + 1-(5-Phosphoribosyl)-ATP => H+ + Diphosphate + 1-(5-Phosphoribosyl)-AMP  (cytosol)
   Genes: 1125651.3.2701_5_4.peg

3. phosphoribosyl-AMP cyclohydrolase (PRAMPC), EC 3.5.4.19
   H2O + 1-(5-Phosphoribosyl)-AMP => 1-(5-Phosphoribosyl)-5-[(5-phosphoribosylamino)methylideneamino]imidazole-4-carboxamide  (cytosol)
   Genes: 1125651.3.2701_5_4.peg

4. 1-(5-phosphoribosyl)-5-[(5-phosphoribosylamino)methylideneamino)imidazole-4-carboxamide isomerase (PRMICI), EC 5.3.1.16
   1-(5-Phosphoribosyl)-5-[(5-phosphoribosylamino)methylideneamino]imidazole-4-carboxamide <=> 5-[(5-phospho-1-deoxyribulos-1-ylamino)methylideneamino]-1-(5-phosphoribosyl)imidazole-4-carboxamide  (cytosol)
   Genes: 1125651.3.2699_6.peg

5. Imidazole-glycerol-3-phosphate synthase (IG3PS), EC 2.4.2.-
   L-glutamine + 5-[(5-phospho-1-deoxyribulos-1-ylamino)methylideneamino]-1-(5-phosphoribosyl)imidazole-4-carboxamide => 5-Amino-1-(5-Phospho-D-ribosyl)imidazole-4-carboxamide + D-erythro-1-(Imidazol-4-yl)glycerol 3-phosphate + L-glutamate + H+  (cytosol)
   Genes: 1125651.3.2698_7.peg

6. imidazoleglycerol-phosphate dehydratase (IGPDH), EC 4.2.1.19
   D-erythro-1-(Imidazol-4-yl)glycerol 3-phosphate => H2O + 3-(Imidazol-4-yl)-2-oxopropyl phosphate  (cytosol)
   Genes: 1125651.3.2696_11_8.peg or 1125651.3.2697_11_8.peg

7. Histidinol-phosphate aminotransferase (EC 2.6.1.9) (HSTPTr)
   2-Oxoglutarate + L-Histidinol phosphate <=> L-glutamate + 3-(Imidazol-4-yl)-2-oxopropyl phosphate  (cytosol)
   Genes: 1125651.3.2695_9.peg

8. histidinol-phosphatase (HISTP), EC 3.1.3.15
   H2O + L-Histidinol phosphate => L-Histidinol + phosphate  (cytosol)
   Genes: 1125651.3.2696_11_8.peg or 1125651.3.2697_11_8.peg

9. histidinol dehydrogenase (HISTD), EC 1.1.1.23
   H2O + L-Histidinol + 2 NAD+ => 3 H+ + L-histidine + 2 NADH  (cytosol)
   Genes: 1125651.3.2694_15.peg

10. L-histidinol:NAD+ oxidoreductase (HISTDOX)
   L-Histidinol + NAD+ <=> H+ + L-Histidinal + NADH  (cytosol)
   Genes: ECP03047993_RS14565

11. L-histidinal:NAD+ oxidoreductase (HISTLOX)
   H2O + L-Histidinal + NAD+ => 2 H+ + L-histidine + NADH  (cytosol)
   Genes: ECP03047993_RS14565

12. iad[c] amidohydrolase (INHINDH), EC 3.5.1.4
   H2O + Indole-3-acetamide => indole-3-acetate + Ammonium  (cytosol)
   Genes: ECP03047993_RS04475

Genes: 1125651.3.2693_1.peg, 1125651.3.2694_15.peg, ECP03047993_RS14565, 1125651.3.2696_11_8.peg, 1125651.3.2697_11_8.peg, 1125651.3.2695_9.peg, 1125651.3.2698_7.peg, ECP03047993_RS04475, 1125651.3.2701_5_4.peg, 1125651.3.2699_6.peg